filtered-Reactions.tbl (DriesClose/Validation-PaRMMoSaHN): adenosine deoxyribonucleotides de novo biosynthesis
Organism: an organism or community that the file does not name
5 reactions and 1 gene.

reaction | equation | compartment | EC | gene rule | PMID
2'-Deoxyadenosine 5'-diphosphate:oxidized-thioredoxin 2'-oxidoreductase | ADP + trdrd → H2O + dADP + trdox | cytosol | 1.17.4.1 | OCPOBL_02510 | -
2'-Deoxyribonucleoside diphosphate:oxidized-thioredoxin 2'-oxidoreductase | H2O + trdox + 2'-Deoxyribonucleoside diphosphate ⇌ trdrd + Ribonucleoside diphosphate | cytosol | 1.17.4.1 | OCPOBL_02510 | -
2'-Deoxyguanosine 5'-diphosphate:oxidized-thioredoxin 2'-oxidoreductase | GDP + trdrd → H2O + dGDP + trdox | cytosol | 1.17.4.1 | OCPOBL_02510 | -
2'-Deoxyuridine 5'-diphosphate:oxidized-thioredoxin 2'-oxidoreductase | UDP + trdrd → H2O + dUDP + trdox | cytosol | 1.17.4.1 | OCPOBL_02510 | -
2'-Deoxycytidine diphosphate:oxidized-thioredoxin 2'-oxidoreductase | CDP + trdrd → H2O + dCDP + trdox | cytosol | 1.17.4.1 | OCPOBL_02510 | -